Psychrobacter_sp_S23_bc19_testmultiplegenomes (TheMEMOLab/SalmonMicrobialGenomeAtlas_SMGA): Reactions with no subsystem (part 3 of 3)
Organism: an organism or community that the file does not name
316 reactions and 220 genes.

224. RXN0 6987c, EC 3.4.13.18
   H2O + glyasp <-> L-Aspartate + Glycine  (cytosol)
   Genes: Psychrobacter_sp._S23_bc19__testmultiplegenomes.RAST.CDS.2298 or Psychrobacter_sp._S23_bc19__testmultiplegenomes.RAST.CDS.1533 or Psychrobacter_sp._S23_bc19__testmultiplegenomes.RAST.CDS.2808

225. methionyl aminopeptidase
   H2O + glyasn <-> L-Asparagine + Glycine  (cytosol)
   Genes: Psychrobacter_sp._S23_bc19__testmultiplegenomes.RAST.CDS.2298 or Psychrobacter_sp._S23_bc19__testmultiplegenomes.RAST.CDS.1533 or Psychrobacter_sp._S23_bc19__testmultiplegenomes.RAST.CDS.2808

226. RXN0 6983c, EC 3.4.13.18
   H2O + L glycinylglutamine <-> L-Glutamine + Glycine  (cytosol)
   Genes: Psychrobacter_sp._S23_bc19__testmultiplegenomes.RAST.CDS.2298 or Psychrobacter_sp._S23_bc19__testmultiplegenomes.RAST.CDS.1533 or Psychrobacter_sp._S23_bc19__testmultiplegenomes.RAST.CDS.2808

227. Gly Cys aminopeptidase, EC 3.4.11.2
   H2O + glycys <-> Glycine + L-Cysteine  (cytosol)
   Genes: Psychrobacter_sp._S23_bc19__testmultiplegenomes.RAST.CDS.2298 or Psychrobacter_sp._S23_bc19__testmultiplegenomes.RAST.CDS.1533 or Psychrobacter_sp._S23_bc19__testmultiplegenomes.RAST.CDS.2808

228. Gly Leu aminopeptidase, EC 3.4.11.2
   H2O + Glycylleucine <-> Glycine + L-Leucine  (cytosol)
   Genes: Psychrobacter_sp._S23_bc19__testmultiplegenomes.RAST.CDS.2298 or Psychrobacter_sp._S23_bc19__testmultiplegenomes.RAST.CDS.1533 or Psychrobacter_sp._S23_bc19__testmultiplegenomes.RAST.CDS.2808

229. Gly Phe aminopeptidase, EC 3.4.11.2
   H2O + Glycylphenylalanine <-> Glycine + L-Phenylalanine  (cytosol)
   Genes: Psychrobacter_sp._S23_bc19__testmultiplegenomes.RAST.CDS.2298 or Psychrobacter_sp._S23_bc19__testmultiplegenomes.RAST.CDS.1533 or Psychrobacter_sp._S23_bc19__testmultiplegenomes.RAST.CDS.2808

230. Gly Try aminopeptidase, EC 3.4.11.2
   H2O + glytyr <-> Glycine + L-Tyrosine  (cytosol)
   Genes: Psychrobacter_sp._S23_bc19__testmultiplegenomes.RAST.CDS.2298 or Psychrobacter_sp._S23_bc19__testmultiplegenomes.RAST.CDS.1533 or Psychrobacter_sp._S23_bc19__testmultiplegenomes.RAST.CDS.2808

231. L phenylalanine tetrahydrobiopterin oxygen oxidoreductase4 hydroxylating, EC 1.14.16.1
   O2 + L-Phenylalanine + Tetrahydrobiopterin -> L-Tyrosine + Tetrahydrobiopterin-4a-carbinolamine  (cytosol)
   Genes: Psychrobacter_sp._S23_bc19__testmultiplegenomes.RAST.CDS.1157

232. 4a hydroxytetrahydrobiopterin hydro lyase, EC 4.2.1.96
   Tetrahydrobiopterin-4a-carbinolamine <-> H2O + 6,7-Dihydrobiopterin  (cytosol)
   Genes: Psychrobacter_sp._S23_bc19__testmultiplegenomes.RAST.CDS.2674 or Psychrobacter_sp._S23_bc19__testmultiplegenomes.RAST.CDS.1158

233. hydrogen ferredoxin oxidoreductase, EC 1.12.7.2, 1.12.99.-
   2 H+ + 2 Reduced ferredoxin <-> Hydrogen + 2 Oxidized ferredoxin  (cytosol)
   Genes: Psychrobacter_sp._S23_bc19__testmultiplegenomes.RAST.CDS.2464 or Psychrobacter_sp._S23_bc19__testmultiplegenomes.RAST.CDS.854 or Psychrobacter_sp._S23_bc19__testmultiplegenomes.RAST.CDS.856

234. Ferredoxin NADP plus oxidoreductase, EC 1.18.1.2
   H+ + Nicotinamide adenine dinucleotide phosphate + Reduced ferredoxin -> Nicotinamide adenine dinucleotide phosphate - reduced + Oxidized ferredoxin  (cytosol)
   Genes: Psychrobacter_sp._S23_bc19__testmultiplegenomes.RAST.CDS.1792 or Psychrobacter_sp._S23_bc19__testmultiplegenomes.RAST.CDS.2120

235. protein dithiol NADP plus oxidoreductase, EC 1.8.1.8
   Nicotinamide adenine dinucleotide phosphate + prodthl <-> H+ + Nicotinamide adenine dinucleotide phosphate - reduced + prodslfd  (cytosol)
   Genes: Psychrobacter_sp._S23_bc19__testmultiplegenomes.RAST.CDS.2515 or Psychrobacter_sp._S23_bc19__testmultiplegenomes.RAST.CDS.2514

236. GcpE protein nuclear gene for chloroplast product, EC 1.17.4.3
   2-C-methyl-D-erythritol 2,4-cyclodiphosphate + prodthl -> H2O + 1-hydroxy-2-methyl-2-(E)-butenyl 4-diphosphate + prodslfd  (cytosol)
   Genes: unknown gene

237. 3 hydroxyacyl acyl carrier protein dehydratase n C12 1, EC 4.2.1.61
   (R)-3-hydroxy-cis-dodec-5-enoyl-[acyl-carrier protein] <-> H2O + Trans-3-cis-5-dodecenoyl-[acyl-carrier protein]  (cytosol)
   Genes: Psychrobacter_sp._S23_bc19__testmultiplegenomes.RAST.CDS.630

238. 3 hydroxyacyl acyl carrier protein dehydratase n C14 1, EC 4.2.1.61
   (R)-3-hydroxy-cis-myristol-7-eoyl-[acyl-carrier protein] <-> H2O + Trans-3-cis-7-myristoleoyl-[acyl-carrier protein]  (cytosol)
   Genes: Psychrobacter_sp._S23_bc19__testmultiplegenomes.RAST.CDS.630

239. N Acetyl D glucosamineanhydrousN Acetylmuramyl tripeptide amidase periplasm
   H2O + N-Acetyl-D-glucosamine(anhydrous)N-Acetylmuramyl-tripeptide <-> L-alanine-D-glutamate-meso-2,6-diaminoheptanedioate + N-Acetyl-D-glucosamine(anhydrous)N-Acetylmuramic acid  (cytosol)
   Genes: Psychrobacter_sp._S23_bc19__testmultiplegenomes.RAST.CDS.300 or Psychrobacter_sp._S23_bc19__testmultiplegenomes.RAST.CDS.2572

240. anhydrous N Acetylmuramyl tripeptide amidase
   H2O + 1,6-anhydrous-N-Acetylmuramyl-tripeptide <-> L-alanine-D-glutamate-meso-2,6-diaminoheptanedioate + 1,6-anhydrous-N-Acetylmuramate  (cytosol)
   Genes: Psychrobacter_sp._S23_bc19__testmultiplegenomes.RAST.CDS.300 or Psychrobacter_sp._S23_bc19__testmultiplegenomes.RAST.CDS.2572

241. anhydrous N Acetylmuramyl tetrapeptide amidase
   H2O + 1,6-anhydrous-N-Acetylmuramyl-tetrapeptide <-> 1,6-anhydrous-N-Acetylmuramate + L-alanine-D-glutamate-meso-2,6-diaminoheptanedioate-D-alanine  (cytosol)
   Genes: Psychrobacter_sp._S23_bc19__testmultiplegenomes.RAST.CDS.300 or Psychrobacter_sp._S23_bc19__testmultiplegenomes.RAST.CDS.2572

242. UDP N acetylmuramate L alanyl gamma D glutamyl meso diaminopimelate D alanine ligase
   ATP + UDP-N-acetylmuramate + L-alanine-D-glutamate-meso-2,6-diaminoheptanedioate-D-alanine -> H+ + ADP + Phosphate + UDP-N-acetylmuramoyl-L-alanyl-D-gamma-glutamyl-meso-2,6-diaminopimelate-D-alanine  (cytosol)
   Genes: Psychrobacter_sp._S23_bc19__testmultiplegenomes.RAST.CDS.2825

243. UDP N acetylmuramoyl L alanyl D gamma glutamyl meso 2 6 diaminopimelate D alanine L D carboxypeptidase
   H2O + UDP-N-acetylmuramoyl-L-alanyl-D-gamma-glutamyl-meso-2,6-diaminopimelate-D-alanine <-> D-Alanine + UDP-N-acetylmuramoyl-L-alanyl-D-gamma-glutamyl-meso-2,6-diaminopimelate  (cytosol)
   Genes: Psychrobacter_sp._S23_bc19__testmultiplegenomes.RAST.CDS.883

244. murein D D carboxypeptidase murein5px4p periplasm, EC 3.4.16.4
   H2O + Two disacharide linked murein units, pentapeptide crosslinked tetrapeptide (A2pm->D-ala) (middle of chain) <-> D-Alanine + Two disacharide linked murein units, tetrapeptide corsslinked tetrapeptide (A2pm->D-ala) (middle of chain)  (cytosol)
   Genes: Psychrobacter_sp._S23_bc19__testmultiplegenomes.RAST.CDS.573 or Psychrobacter_sp._S23_bc19__testmultiplegenomes.RAST.CDS.2305

245. murein D D carboxypeptidase murein5p4p periplasm, EC 3.4.16.4
   H2O + Two linked disacharide pentapeptide and tetrapeptide murein units (uncrosslinked, middle of chain) <-> D-Alanine + Two linked disacharide tetrapeptide murein units (uncrosslinked, middle of chain)  (cytosol)
   Genes: Psychrobacter_sp._S23_bc19__testmultiplegenomes.RAST.CDS.573 or Psychrobacter_sp._S23_bc19__testmultiplegenomes.RAST.CDS.2305

246. 1 6 anhydrous N Acetylmuramate kinase
   ATP + H2O + 1,6-anhydrous-N-Acetylmuramate -> ADP + N-acetylmuramate 6-phosphate  (cytosol)
   Genes: Psychrobacter_sp._S23_bc19__testmultiplegenomes.RAST.CDS.23

247. 4 amino 2 methyl 5 phosphomethylpyrimidine synthetase
   H2O + Nicotinamide adenine dinucleotide + 5-amino-1-(5-phospho-D-ribosyl)imidazole <-> 4 H+ + Nicotinamide adenine dinucleotide - reduced + 2 Formate + 4-Amino-2-methyl-5-phosphomethylpyrimidine  (cytosol)
   Genes: Psychrobacter_sp._S23_bc19__testmultiplegenomes.RAST.CDS.2752

248. P1 P5 bis5 adenosylpentaphosphate nucleotidohydrolase ATP forming, EC 3.6.1.61
   H2O + P1,P5-Bis(5'-adenosyl) pentaphosphate <-> ATP + ADP  (cytosol)
   Genes: Psychrobacter_sp._S23_bc19__testmultiplegenomes.RAST.CDS.1470

249. L allo threonine dehydrogenase
   Nicotinamide adenine dinucleotide phosphate + L-Allo-threonine <-> H+ + Nicotinamide adenine dinucleotide phosphate - reduced + L-2-Amino-3-oxobutanoate  (cytosol)
   Genes: Psychrobacter_sp._S23_bc19__testmultiplegenomes.RAST.CDS.30

250. diacylglycerol kinase n C12 0, EC 2.7.1.107
   ATP + 1,2-Diacyl-sn-glycerol (didodecanoyl, n-C12:0) -> ADP + 1,2-didodecanoyl-sn-glycerol 3-phosphate  (cytosol)
   Genes: Psychrobacter_sp._S23_bc19__testmultiplegenomes.RAST.CDS.2038 or Psychrobacter_sp._S23_bc19__testmultiplegenomes.RAST.CDS.73 or Psychrobacter_sp._S23_bc19__testmultiplegenomes.RAST.CDS.1290

251. CDP diacylglycerol synthetase n C12 0, EC 2.7.7.41
   CTP + 1,2-didodecanoyl-sn-glycerol 3-phosphate -> H+ + Diphosphate + CDP-1,2-didodecanoylglycerol  (cytosol)
   Genes: Psychrobacter_sp._S23_bc19__testmultiplegenomes.RAST.CDS.2100 or Psychrobacter_sp._S23_bc19__testmultiplegenomes.RAST.CDS.625

252. diacylglycerol kinase n C14 0, EC 2.7.1.107
   ATP + 1,2-Diacyl-sn-glycerol (ditetradecanoyl, n-C14:0) -> ADP + 1,2-ditetradecanoyl-sn-glycerol 3-phosphate  (cytosol)
   Genes: Psychrobacter_sp._S23_bc19__testmultiplegenomes.RAST.CDS.1290 or Psychrobacter_sp._S23_bc19__testmultiplegenomes.RAST.CDS.73 or Psychrobacter_sp._S23_bc19__testmultiplegenomes.RAST.CDS.2038

253. diacylglycerol kinase n C14 1, EC 2.7.1.107
   ATP + 1,2-Diacyl-sn-glycerol (ditetradec-7-enoyl, n-C14:1) -> ADP + 1,2-ditetradec-7-enoyl-sn-glycerol 3-phosphate  (cytosol)
   Genes: Psychrobacter_sp._S23_bc19__testmultiplegenomes.RAST.CDS.2038 or Psychrobacter_sp._S23_bc19__testmultiplegenomes.RAST.CDS.1290 or Psychrobacter_sp._S23_bc19__testmultiplegenomes.RAST.CDS.73

254. CDP diacylglycerol synthetase n C14 1, EC 2.7.7.41
   CTP + 1,2-ditetradec-7-enoyl-sn-glycerol 3-phosphate -> H+ + Diphosphate + CDP-1,2-ditetradec-7-enoylglycerol  (cytosol)
   Genes: Psychrobacter_sp._S23_bc19__testmultiplegenomes.RAST.CDS.625 or Psychrobacter_sp._S23_bc19__testmultiplegenomes.RAST.CDS.2100

255. diacylglycerol kinase n C16 0, EC 2.7.1.107
   ATP + 1,2-Diacyl-sn-glycerol (dihexadecanoyl, n-C16:0) -> ADP + 1,2-dihexadecanoyl-sn-glycerol 3-phosphate  (cytosol)
   Genes: Psychrobacter_sp._S23_bc19__testmultiplegenomes.RAST.CDS.73 or Psychrobacter_sp._S23_bc19__testmultiplegenomes.RAST.CDS.1290 or Psychrobacter_sp._S23_bc19__testmultiplegenomes.RAST.CDS.2038

256. CDP diacylglycerol synthetase n C16 0, EC 2.7.7.41
   CTP + 1,2-dihexadecanoyl-sn-glycerol 3-phosphate -> H+ + Diphosphate + CDP-1,2-dihexadecanoylglycerol  (cytosol)
   Genes: Psychrobacter_sp._S23_bc19__testmultiplegenomes.RAST.CDS.625 or Psychrobacter_sp._S23_bc19__testmultiplegenomes.RAST.CDS.2100

257. diacylglycerol kinase n C16 1, EC 2.7.1.107
   ATP + 1,2-Diacyl-sn-glycerol (dihexadec-9-enoyl, n-C16:1) -> ADP + 1,2-dihexadec-9-enoyl-sn-glycerol 3-phosphate  (cytosol)
   Genes: Psychrobacter_sp._S23_bc19__testmultiplegenomes.RAST.CDS.2038 or Psychrobacter_sp._S23_bc19__testmultiplegenomes.RAST.CDS.1290 or Psychrobacter_sp._S23_bc19__testmultiplegenomes.RAST.CDS.73

258. CDP diacylglycerol synthetase n C16 1, EC 2.7.7.41
   CTP + 1,2-dihexadec-9-enoyl-sn-glycerol 3-phosphate -> H+ + Diphosphate + CDP-1,2-dihexadec-9-enoylglycerol  (cytosol)
   Genes: Psychrobacter_sp._S23_bc19__testmultiplegenomes.RAST.CDS.2100 or Psychrobacter_sp._S23_bc19__testmultiplegenomes.RAST.CDS.625

259. diacylglycerol kinase n C18 0, EC 2.7.1.107
   ATP + 1,2-Diacyl-sn-glycerol (dioctadecanoyl, n-C18:0) -> ADP + 1,2-dioctadecanoyl-sn-glycerol 3-phosphate  (cytosol)
   Genes: Psychrobacter_sp._S23_bc19__testmultiplegenomes.RAST.CDS.73 or Psychrobacter_sp._S23_bc19__testmultiplegenomes.RAST.CDS.1290 or Psychrobacter_sp._S23_bc19__testmultiplegenomes.RAST.CDS.2038

260. CDP diacylglycerol synthetase n C18 0, EC 2.7.7.41
   CTP + 1,2-dioctadecanoyl-sn-glycerol 3-phosphate -> H+ + Diphosphate + CDP-1,2-dioctadecanoylglycerol  (cytosol)
   Genes: Psychrobacter_sp._S23_bc19__testmultiplegenomes.RAST.CDS.625 or Psychrobacter_sp._S23_bc19__testmultiplegenomes.RAST.CDS.2100

261. fatty acid CoA thioesterase tetradecenoate
   H2O + Tetradecenoyl-CoA;(2E)-Tetradecenoyl-CoA -> 2 H+ + Coenzyme A + Tetradecenoate (n-C14:1)  (cytosol)
   Genes: Psychrobacter_sp._S23_bc19__testmultiplegenomes.RAST.CDS.3

262. FeIII reduction
   2 Iron (Fe3+) + Flavin adenine dinucleotide reduced -> 3 H+ + 2 Fe2+ + Flavin adenine dinucleotide oxidized  (cytosol)
   Genes: unknown gene

263. enterobactin FeIII binding spontaneous
   Enterochelin + Iron (Fe3+) -> Fe-enterobactin  (extracellular space)
   Genes: unknown gene

264. Gp4G hydrolase
   H2O + gppppg <-> 2 GDP  (cytosol)
   Genes: Psychrobacter_sp._S23_bc19__testmultiplegenomes.RAST.CDS.1470

265. LPS heptose kinase I LPS core synthesis
   ATP + Heptosyl-heptosyl-kdo2-lipidA -> 4 H+ + ADP + Phospho-heptosyl-heptosyl-kdo2-lipidA  (cytosol)
   Genes: unknown gene

266. heptosyltransferase III LPS core synthesis
   ADP-L-glycero-D-manno-heptose + Phospho-heptosyl-heptosyl-kdo2-lipidA -> ADP + Heptosyl-phospho-heptosyl-heptosyl-kdo2-lipidA  (cytosol)
   Genes: unknown gene

267. LPS heptose kinase II LPS core synthesis
   ATP + Heptosyl-phospho-heptosyl-heptosyl-kdo2-lipidA -> H+ + ADP + Phospho-heptosyl-phospho-heptosyl-heptosyl-kdo2-lipidA  (cytosol)
   Genes: unknown gene

268. 3 deoxy D manno octulosonic acid transferase III LPS core biosynthesis
   CMP-3-deoxy-D-manno-octulosonate + Phospho-heptosyl-phospho-heptosyl-heptosyl-kdo2-lipidA -> H+ + CMP + Kdo-phospho-heptosyl-phospho-heptosyl-heptosyl-kdo2-lipidA  (cytosol)
   Genes: unknown gene

269. rhamnosyltransferase I LPS core biosynthesis
   4 H+ + DTDP-L-rhamnose + Kdo-phospho-heptosyl-phospho-heptosyl-heptosyl-kdo2-lipidA -> DTDP + Inner core oligosaccharide lipid A (E coli)  (cytosol)
   Genes: unknown gene

270. glucosyltransferase I LPS core synthesis
   UDPglucose + Inner core oligosaccharide lipid A (E coli) -> 4 H+ + UDP + Glucosyl-inner core oligosaccharide lipid A  (cytosol)
   Genes: unknown gene

271. galactosyltransferase I LPS core synthesis
   UDPglucose + Glucosyl-inner core oligosaccharide lipid A -> UDP + Galactosyl-glucosyl-inner core oligosaccharide lipid A  (cytosol)
   Genes: unknown gene

272. glucosyltransferase II LPS core synthesis
   UDPglucose + Galactosyl-glucosyl-inner core oligosaccharide lipid A -> UDP + Glucosyl-galactosyl-glucosyl-inner core oligosaccharide lipid A  (cytosol)
   Genes: unknown gene

273. glucosyltransferase III LPS core synthesis
   UDPglucose + Glucosyl-galactosyl-glucosyl-inner core oligosaccharide lipid A -> UDP + Glucosyl-glucosyl-galactosyl-glucosyl-inner core oligosaccharide lipid A  (cytosol)
   Genes: unknown gene

274. heptosyltransferase IV LPS core synthesis
   ADP-L-glycero-D-manno-heptose + Glucosyl-glucosyl-galactosyl-glucosyl-inner core oligosaccharide lipid A -> ADP + Core oligosaccharide lipid A  (cytosol)
   Genes: unknown gene

275. lactate oxidation, EC 1.1.2.3
   L-Lactate + Ubiquinone-8 -> Pyruvate + Ubiquinol-8  (cytosol)
   Genes: Psychrobacter_sp._S23_bc19__testmultiplegenomes.RAST.CDS.1262 or Psychrobacter_sp._S23_bc19__testmultiplegenomes.RAST.CDS.483

276. Lysophospholipase L2 2 acylglycerophosphotidate n C14 1, EC 3.1.1.5
   H2O + 2-tetradec-7-enoyl-sn-glycerol 3-phosphate -> 2 H+ + Glycerol 3-phosphate + Tetradecenoate (n-C14:1)  (cytosol)
   Genes: Psychrobacter_sp._S23_bc19__testmultiplegenomes.RAST.CDS.746 or Psychrobacter_sp._S23_bc19__testmultiplegenomes.RAST.CDS.606

277. Lysophospholipase L2 2 acylglycerophosphoethanolamine n C14 1, EC 3.1.1.5
   H2O + 2-Acyl-sn-glycero-3-phosphoethanolamine (n-C14:1) -> H+ + Sn-Glycero-3-phosphoethanolamine + Tetradecenoate (n-C14:1)  (cytosol)
   Genes: Psychrobacter_sp._S23_bc19__testmultiplegenomes.RAST.CDS.606 or Psychrobacter_sp._S23_bc19__testmultiplegenomes.RAST.CDS.746

278. Lysophospholipase L2 2 acylglycerophosphoglycerol n C14 1, EC 3.1.1.5
   H2O + 2-Acyl-sn-glycero-3-phosphoglycerol (n-C14:1) -> H+ + Tetradecenoate (n-C14:1) + Glycerophosphoglycerol  (cytosol)
   Genes: Psychrobacter_sp._S23_bc19__testmultiplegenomes.RAST.CDS.746 or Psychrobacter_sp._S23_bc19__testmultiplegenomes.RAST.CDS.606

279. murein D D endopeptidase murein4px4px4p periplasm
   H2O + Three disacharide linked murein units (tetrapeptide crosslinked tetrapeptide (A2pm->D-ala) & tetrapeptide corsslinked tetrapeptide (A2pm->D-ala)) (middle of chain) <-> Three disacharide linked murein units (tetrapeptide crosslinked tetrapeptide (A2pm->D-ala), one uncrosslinked tetrapaptide) (middle of chain)  (cytosol)
   Genes: Psychrobacter_sp._S23_bc19__testmultiplegenomes.RAST.CDS.573 or Psychrobacter_sp._S23_bc19__testmultiplegenomes.RAST.CDS.2305

280. RXN0 5107c, EC 3.6.1.-
   H2O + DTTP -> 2 H+ + Diphosphate + DTMP  (cytosol)
   Genes: Psychrobacter_sp._S23_bc19__testmultiplegenomes.RAST.CDS.2696

281. phosphoadenylyl sulfate reductase glutaredoxin, EC 1.8.4.8
   3'-Phosphoadenylyl sulfate + grxr <-> H+ + Sulfite + Adenosine 3',5'-bisphosphate + grxo  (cytosol)
   Genes: Psychrobacter_sp._S23_bc19__testmultiplegenomes.RAST.CDS.1891

282. ribonucleoside diphosphate reductase GDP glutaredoxin
   GDP + grxr <-> H2O + DGDP + grxo  (cytosol)
   Genes: Psychrobacter_sp._S23_bc19__testmultiplegenomes.RAST.CDS.1891

283. ribonucleoside diphosphate reductase UDP glutaredoxin
   UDP + grxr <-> H2O + DUDP + grxo  (cytosol)
   Genes: Psychrobacter_sp._S23_bc19__testmultiplegenomes.RAST.CDS.1891

284. polyphosphate kinase, EC 2.7.4.1
   ATP + Phosphate <-> ADP + Diphosphate  (cytosol)
   Genes: Psychrobacter_sp._S23_bc19__testmultiplegenomes.RAST.CDS.486

285. Guanylate kinase
   H+ + GMP + DATP <-> GDP + DADP  (cytosol)
   Genes: Psychrobacter_sp._S23_bc19__testmultiplegenomes.RAST.CDS.342

286. NAD kinase dTTP, EC 2.7.1.23
   Nicotinamide adenine dinucleotide + DTTP -> H+ + Nicotinamide adenine dinucleotide phosphate + DTDP  (cytosol)
   Genes: Psychrobacter_sp._S23_bc19__testmultiplegenomes.RAST.CDS.702

287. succinate dehyrdogenase
   Flavin adenine dinucleotide reduced + Ubiquinone-8 -> H+ + Flavin adenine dinucleotide oxidized + Ubiquinol-8  (cytosol)
   Genes: Psychrobacter_sp._S23_bc19__testmultiplegenomes.RAST.CDS.2731 or Psychrobacter_sp._S23_bc19__testmultiplegenomes.RAST.CDS.2730

288. isoheptadecanoyl Diacylglycerol kinase, EC 2.7.1.107
   ATP + 12dihdglyc <-> ADP + pai17  (cytosol)
   Genes: Psychrobacter_sp._S23_bc19__testmultiplegenomes.RAST.CDS.1290 or Psychrobacter_sp._S23_bc19__testmultiplegenomes.RAST.CDS.73 or Psychrobacter_sp._S23_bc19__testmultiplegenomes.RAST.CDS.2038

289. isoheptadecanoyl phosphatidate cytidylyltransferase, EC 2.7.7.41
   CTP + pai17 -> H+ + Diphosphate + cdpdihpdecg  (cytosol)
   Genes: Psychrobacter_sp._S23_bc19__testmultiplegenomes.RAST.CDS.625 or Psychrobacter_sp._S23_bc19__testmultiplegenomes.RAST.CDS.2100

290. anteisoheptadecanoyl Diacylglycerol kinase, EC 2.7.1.107
   ATP + 12daihdglyc <-> ADP + paai17  (cytosol)
   Genes: Psychrobacter_sp._S23_bc19__testmultiplegenomes.RAST.CDS.73 or Psychrobacter_sp._S23_bc19__testmultiplegenomes.RAST.CDS.1290 or Psychrobacter_sp._S23_bc19__testmultiplegenomes.RAST.CDS.2038

291. anteisoheptadecanoyl phosphatidate cytidylyltransferase, EC 2.7.7.41
   CTP + paai17 -> H+ + Diphosphate + cdpdaihpdecg  (cytosol)
   Genes: Psychrobacter_sp._S23_bc19__testmultiplegenomes.RAST.CDS.2100 or Psychrobacter_sp._S23_bc19__testmultiplegenomes.RAST.CDS.625

292. isotetradecanoyl Diacylglycerol kinase, EC 2.7.1.107
   ATP + 12ditdglyc <-> ADP + pai14  (cytosol)
   Genes: Psychrobacter_sp._S23_bc19__testmultiplegenomes.RAST.CDS.1290 or Psychrobacter_sp._S23_bc19__testmultiplegenomes.RAST.CDS.73 or Psychrobacter_sp._S23_bc19__testmultiplegenomes.RAST.CDS.2038

293. isotetradecanoyl phosphatidate cytidylyltransferase, EC 2.7.7.41
   CTP + pai14 -> H+ + Diphosphate + cdpditdecg  (cytosol)
   Genes: Psychrobacter_sp._S23_bc19__testmultiplegenomes.RAST.CDS.2100 or Psychrobacter_sp._S23_bc19__testmultiplegenomes.RAST.CDS.625

294. isopentadecanoyl Diacylglycerol kinase, EC 2.7.1.107
   ATP + 12dipdglyc <-> ADP + pai15  (cytosol)
   Genes: Psychrobacter_sp._S23_bc19__testmultiplegenomes.RAST.CDS.73 or Psychrobacter_sp._S23_bc19__testmultiplegenomes.RAST.CDS.1290 or Psychrobacter_sp._S23_bc19__testmultiplegenomes.RAST.CDS.2038

295. isopentadecanoyl phosphatidate cytidylyltransferase, EC 2.7.7.41
   CTP + pai15 -> H+ + Diphosphate + cdpdipdecg  (cytosol)
   Genes: Psychrobacter_sp._S23_bc19__testmultiplegenomes.RAST.CDS.2100 or Psychrobacter_sp._S23_bc19__testmultiplegenomes.RAST.CDS.625

296. anteisopentadecanoyl Diacylglycerol kinase, EC 2.7.1.107
   ATP + 12daipdglyc <-> ADP + paai15  (cytosol)
   Genes: Psychrobacter_sp._S23_bc19__testmultiplegenomes.RAST.CDS.1290 or Psychrobacter_sp._S23_bc19__testmultiplegenomes.RAST.CDS.73 or Psychrobacter_sp._S23_bc19__testmultiplegenomes.RAST.CDS.2038

297. anteisopentadecanoyl phosphatidate cytidylyltransferase, EC 2.7.7.41
   CTP + paai15 -> H+ + Diphosphate + cdpdaipdecg  (cytosol)
   Genes: Psychrobacter_sp._S23_bc19__testmultiplegenomes.RAST.CDS.2100 or Psychrobacter_sp._S23_bc19__testmultiplegenomes.RAST.CDS.625

298. isohexadecanoyl Diacylglycerol kinase, EC 2.7.1.107
   ATP + 12dixdglyc -> ADP + pai16  (cytosol)
   Genes: Psychrobacter_sp._S23_bc19__testmultiplegenomes.RAST.CDS.1290 or Psychrobacter_sp._S23_bc19__testmultiplegenomes.RAST.CDS.73 or Psychrobacter_sp._S23_bc19__testmultiplegenomes.RAST.CDS.2038

299. isohexadecanoyl phosphatidate cytidylyltransferase, EC 2.7.7.41
   CTP + pai16 -> H+ + Diphosphate + cdpdihdecg  (cytosol)
   Genes: Psychrobacter_sp._S23_bc19__testmultiplegenomes.RAST.CDS.625 or Psychrobacter_sp._S23_bc19__testmultiplegenomes.RAST.CDS.2100

300. 4 phosphonooxythreonine NAD oxidoreductase, EC 1.1.1.262
   Nicotinamide adenine dinucleotide + O-Phospho-4-hydroxy-L-threonine -> CO2 + Nicotinamide adenine dinucleotide - reduced + 3a2opp  (cytosol)
   Genes: Psychrobacter_sp._S23_bc19__testmultiplegenomes.RAST.CDS.1474

301. Nitrous oxide acceptor oxidoreductase NO forming, EC 1.7.99.7
   2 Nitric oxide + Hydroquinone <-> H2O + qn + Nitrous oxide  (cytosol)
   Genes: Psychrobacter_sp._S23_bc19__testmultiplegenomes.RAST.CDS.594

302. Methyltransferase, EC 2.1.1.-
   S-Adenosyl-L-methionine + thglu -> H+ + S-Adenosyl-L-homocysteine + 5mthglu  (cytosol)
   Genes: Psychrobacter_sp._S23_bc19__testmultiplegenomes.RAST.CDS.2985

303. R05611, EC 2.5.1.-
   Isopentenyl diphosphate + All-trans-Heptaprenyl diphosphate -> H+ + Diphosphate + All-trans-Octaprenyl diphosphate  (cytosol)
   Genes: unknown gene

304. methionyl aminopeptidase
   H2O + Glycylproline -> Glycine + L-Proline  (cytosol)
   Genes: Psychrobacter_sp._S23_bc19__testmultiplegenomes.RAST.CDS.2298 or Psychrobacter_sp._S23_bc19__testmultiplegenomes.RAST.CDS.1533 or Psychrobacter_sp._S23_bc19__testmultiplegenomes.RAST.CDS.2808

305. proline oxidase, EC 1.5.1.2
   L-Proline + Ubiquinone-8 -> H+ + 1-Pyrroline-5-carboxylate + Ubiquinol-8  (cytosol)
   Genes: Psychrobacter_sp._S23_bc19__testmultiplegenomes.RAST.CDS.1027 or Psychrobacter_sp._S23_bc19__testmultiplegenomes.RAST.CDS.1028

306. RXN0 6979c, EC 3.4.13.18
   H2O + L alaninylleucine -> L-Alanine + L-Leucine  (cytosol)
   Genes: Psychrobacter_sp._S23_bc19__testmultiplegenomes.RAST.CDS.2298 or Psychrobacter_sp._S23_bc19__testmultiplegenomes.RAST.CDS.1533 or Psychrobacter_sp._S23_bc19__testmultiplegenomes.RAST.CDS.2808

307. Protein biosynthesis
   -> proteinsynth  (cytosol)
   Genes: (Psychrobacter_sp._S23_bc19__testmultiplegenomes.RAST.CDS.55 and Psychrobacter_sp._S23_bc19__testmultiplegenomes.RAST.CDS.126 and Psychrobacter_sp._S23_bc19__testmultiplegenomes.RAST.CDS.2217 and Psychrobacter_sp._S23_bc19__testmultiplegenomes.RAST.CDS.2231 and Psychrobacter_sp._S23_bc19__testmultiplegenomes.RAST.CDS.1905 and Psychrobacter_sp._S23_bc19__testmultiplegenomes.RAST.CDS.3101 and Psychrobacter_sp._S23_bc19__testmultiplegenomes.RAST.CDS.2232 and Psychrobacter_sp._S23_bc19__testmultiplegenomes.RAST.CDS.24 and Psychrobacter_sp._S23_bc19__testmultiplegenomes.RAST.CDS.1909 and Psychrobacter_sp._S23_bc19__testmultiplegenomes.RAST.CDS.1769 and Psychrobacter_sp._S23_bc19__testmultiplegenomes.RAST.CDS.2230 and Psychrobacter_sp._S23_bc19__testmultiplegenomes.RAST.CDS.2243 and Psychrobacter_sp._S23_bc19__testmultiplegenomes.RAST.CDS.2550 and Psychrobacter_sp._S23_bc19__testmultiplegenomes.RAST.CDS.2216 and Psychrobacter_sp._S23_bc19__testmultiplegenomes.RAST.CDS.1910 and Psychrobacter_sp._S23_bc19__testmultiplegenomes.RAST.CDS.2219 and Psychrobacter_sp._S23_bc19__testmultiplegenomes.RAST.CDS.1571 and Psychrobacter_sp._S23_bc19__testmultiplegenomes.RAST.CDS.1902 and (Psychrobacter_sp._S23_bc19__testmultiplegenomes.RAST.CDS.2142 or Psychrobacter_sp._S23_bc19__testmultiplegenomes.RAST.CDS.2141) and Psychrobacter_sp._S23_bc19__testmultiplegenomes.RAST.CDS.2214 and Psychrobacter_sp._S23_bc19__testmultiplegenomes.RAST.CDS.125 and Psychrobacter_sp._S23_bc19__testmultiplegenomes.RAST.CDS.2211 and Psychrobacter_sp._S23_bc19__testmultiplegenomes.RAST.CDS.281 and Psychrobacter_sp._S23_bc19__testmultiplegenomes.RAST.CDS.280 and Psychrobacter_sp._S23_bc19__testmultiplegenomes.RAST.CDS.2225 and Psychrobacter_sp._S23_bc19__testmultiplegenomes.RAST.CDS.2210 and Psychrobacter_sp._S23_bc19__testmultiplegenomes.RAST.CDS.176 and Psychrobacter_sp._S23_bc19__testmultiplegenomes.RAST.CDS.117 and Psychrobacter_sp._S23_bc19__testmultiplegenomes.RAST.CDS.1389 and Psychrobacter_sp._S23_bc19__testmultiplegenomes.RAST.CDS.2228 and Psychrobacter_sp._S23_bc19__testmultiplegenomes.RAST.CDS.2364 and Psychrobacter_sp._S23_bc19__testmultiplegenomes.RAST.CDS.2215 and Psychrobacter_sp._S23_bc19__testmultiplegenomes.RAST.CDS.2961 and Psychrobacter_sp._S23_bc19__testmultiplegenomes.RAST.CDS.566 and Psychrobacter_sp._S23_bc19__testmultiplegenomes.RAST.CDS.3076 and Psychrobacter_sp._S23_bc19__testmultiplegenomes.RAST.CDS.2222 and Psychrobacter_sp._S23_bc19__testmultiplegenomes.RAST.CDS.707 and Psychrobacter_sp._S23_bc19__testmultiplegenomes.RAST.CDS.2233 and Psychrobacter_sp._S23_bc19__testmultiplegenomes.RAST.CDS.355 and Psychrobacter_sp._S23_bc19__testmultiplegenomes.RAST.CDS.3099 and Psychrobacter_sp._S23_bc19__testmultiplegenomes.RAST.CDS.3102 and Psychrobacter_sp._S23_bc19__testmultiplegenomes.RAST.CDS.2880 and Psychrobacter_sp._S23_bc19__testmultiplegenomes.RAST.CDS.3100 and Psychrobacter_sp._S23_bc19__testmultiplegenomes.RAST.CDS.2226 and Psychrobacter_sp._S23_bc19__testmultiplegenomes.RAST.CDS.676 and Psychrobacter_sp._S23_bc19__testmultiplegenomes.RAST.CDS.2778 and Psychrobacter_sp._S23_bc19__testmultiplegenomes.RAST.CDS.2220 and Psychrobacter_sp._S23_bc19__testmultiplegenomes.RAST.CDS.2221 and Psychrobacter_sp._S23_bc19__testmultiplegenomes.RAST.CDS.2234 and Psychrobacter_sp._S23_bc19__testmultiplegenomes.RAST.CDS.2229 and Psychrobacter_sp._S23_bc19__testmultiplegenomes.RAST.CDS.1767 and Psychrobacter_sp._S23_bc19__testmultiplegenomes.RAST.CDS.2227 and Psychrobacter_sp._S23_bc19__testmultiplegenomes.RAST.CDS.2244 and Psychrobacter_sp._S23_bc19__testmultiplegenomes.RAST.CDS.2207 and Psychrobacter_sp._S23_bc19__testmultiplegenomes.RAST.CDS.1901 and Psychrobacter_sp._S23_bc19__testmultiplegenomes.RAST.CDS.1768 and Psychrobacter_sp._S23_bc19__testmultiplegenomes.RAST.CDS.2223 and Psychrobacter_sp._S23_bc19__testmultiplegenomes.RAST.CDS.2209 and Psychrobacter_sp._S23_bc19__testmultiplegenomes.RAST.CDS.2224 and Psychrobacter_sp._S23_bc19__testmultiplegenomes.RAST.CDS.2242 and Psychrobacter_sp._S23_bc19__testmultiplegenomes.RAST.CDS.1832 and Psychrobacter_sp._S23_bc19__testmultiplegenomes.RAST.CDS.2202 and Psychrobacter_sp._S23_bc19__testmultiplegenomes.RAST.CDS.526 and Psychrobacter_sp._S23_bc19__testmultiplegenomes.RAST.CDS.2350 and Psychrobacter_sp._S23_bc19__testmultiplegenomes.RAST.CDS.2218 and Psychrobacter_sp._S23_bc19__testmultiplegenomes.RAST.CDS.1090 and Psychrobacter_sp._S23_bc19__testmultiplegenomes.RAST.CDS.2212 and Psychrobacter_sp._S23_bc19__testmultiplegenomes.RAST.CDS.3013 and Psychrobacter_sp._S23_bc19__testmultiplegenomes.RAST.CDS.3072 and Psychrobacter_sp._S23_bc19__testmultiplegenomes.RAST.CDS.94 and Psychrobacter_sp._S23_bc19__testmultiplegenomes.RAST.CDS.118 and Psychrobacter_sp._S23_bc19__testmultiplegenomes.RAST.CDS.354 and Psychrobacter_sp._S23_bc19__testmultiplegenomes.RAST.CDS.2893) or Psychrobacter_sp._S23_bc19__testmultiplegenomes.RAST.CDS.2620 or Psychrobacter_sp._S23_bc19__testmultiplegenomes.RAST.CDS.2611 or Psychrobacter_sp._S23_bc19__testmultiplegenomes.RAST.CDS.124 or Psychrobacter_sp._S23_bc19__testmultiplegenomes.RAST.CDS.127

308. DNA replication
   -> dnarep  (cytosol)
   Genes: (Psychrobacter_sp._S23_bc19__testmultiplegenomes.RAST.CDS.1136 or Psychrobacter_sp._S23_bc19__testmultiplegenomes.RAST.CDS.878) or (Psychrobacter_sp._S23_bc19__testmultiplegenomes.RAST.CDS.1906 and Psychrobacter_sp._S23_bc19__testmultiplegenomes.RAST.CDS.1907 and Psychrobacter_sp._S23_bc19__testmultiplegenomes.RAST.CDS.608 and (Psychrobacter_sp._S23_bc19__testmultiplegenomes.RAST.CDS.1131 or Psychrobacter_sp._S23_bc19__testmultiplegenomes.RAST.CDS.1132) and Psychrobacter_sp._S23_bc19__testmultiplegenomes.RAST.CDS.2879 and Psychrobacter_sp._S23_bc19__testmultiplegenomes.RAST.CDS.2407 and Psychrobacter_sp._S23_bc19__testmultiplegenomes.RAST.CDS.2878 and Psychrobacter_sp._S23_bc19__testmultiplegenomes.RAST.CDS.2876 and Psychrobacter_sp._S23_bc19__testmultiplegenomes.RAST.CDS.397 and Psychrobacter_sp._S23_bc19__testmultiplegenomes.RAST.CDS.1387 and Psychrobacter_sp._S23_bc19__testmultiplegenomes.RAST.CDS.467 and Psychrobacter_sp._S23_bc19__testmultiplegenomes.RAST.CDS.944 and Psychrobacter_sp._S23_bc19__testmultiplegenomes.RAST.CDS.2144 and Psychrobacter_sp._S23_bc19__testmultiplegenomes.RAST.CDS.338) or Psychrobacter_sp._S23_bc19__testmultiplegenomes.RAST.CDS.2809 or Psychrobacter_sp._S23_bc19__testmultiplegenomes.RAST.CDS.1010

309. RNA transcription
   -> rnatrans  (cytosol)
   Genes: Psychrobacter_sp._S23_bc19__testmultiplegenomes.RAST.CDS.2381 and Psychrobacter_sp._S23_bc19__testmultiplegenomes.RAST.CDS.2208 and (Psychrobacter_sp._S23_bc19__testmultiplegenomes.RAST.CDS.129 or Psychrobacter_sp._S23_bc19__testmultiplegenomes.RAST.CDS.128) and (Psychrobacter_sp._S23_bc19__testmultiplegenomes.RAST.CDS.129 or Psychrobacter_sp._S23_bc19__testmultiplegenomes.RAST.CDS.128) and Psychrobacter_sp._S23_bc19__testmultiplegenomes.RAST.CDS.2785 and Psychrobacter_sp._S23_bc19__testmultiplegenomes.RAST.CDS.2881 and Psychrobacter_sp._S23_bc19__testmultiplegenomes.RAST.CDS.1009 and Psychrobacter_sp._S23_bc19__testmultiplegenomes.RAST.CDS.371

310. RXN 13329c
   Ammonium + Glyoxylate -> H2O + imogly  (cytosol)
   Genes: unknown gene

311. AMP sulfite thioredoxin disulfide oxidoreductaseadenosine 5 phosphosulfate forming, EC 1.8.4.10
   Adenosine 5'-phosphosulfate + Reduced thioredoxin -> H+ + AMP + Sulfite + Oxidized thioredoxin  (cytosol)
   Genes: Psychrobacter_sp._S23_bc19__testmultiplegenomes.RAST.CDS.1373

312. peptide methionine thioredoxin disulfide S oxidoreductase, EC 1.8.4.12
   H2O + Oxidized thioredoxin + peptmet_L <-> Reduced thioredoxin + peptmetox_L  (cytosol)
   Genes: Psychrobacter_sp._S23_bc19__testmultiplegenomes.RAST.CDS.1847 or Psychrobacter_sp._S23_bc19__testmultiplegenomes.RAST.CDS.970 or Psychrobacter_sp._S23_bc19__testmultiplegenomes.RAST.CDS.1415

313. hydrogen peroxide reductase thioredoxin, EC 1.11.1.-
   Hydrogen peroxide + Reduced thioredoxin -> 2 H2O + Oxidized thioredoxin  (cytosol)
   Genes: Psychrobacter_sp._S23_bc19__testmultiplegenomes.RAST.CDS.784

314. acetyl phosphate ammonia thioredoxin disulfide oxidoreductaseglycine forming, EC 1.21.4.2
   H2O + Ammonium + Acetyl phosphate + Oxidized thioredoxin -> H+ + Phosphate + Glycine + Reduced thioredoxin  (cytosol)
   Genes: unknown gene

315. biotin carboxyl carrier protein carbon dioxide ligase ADP forming, EC 6.3.4.14
   ATP + Bicarbonate + Holocarboxylase (biotin covalent bound to Lys residue of apoC) -> H+ + ADP + Phosphate + Apocarboxylase (Lys residue)  (cytosol)
   Genes: Psychrobacter_sp._S23_bc19__testmultiplegenomes.RAST.CDS.1060 and Psychrobacter_sp._S23_bc19__testmultiplegenomes.RAST.CDS.1059

316. Acetyl CoA carbon dioxide ligase ADP forming, EC 6.4.1.2
   Acetyl-CoA + Apocarboxylase (Lys residue) -> Malonyl CoA + Holocarboxylase (biotin covalent bound to Lys residue of apoC)  (cytosol)
   Genes: Psychrobacter_sp._S23_bc19__testmultiplegenomes.RAST.CDS.2621 and Psychrobacter_sp._S23_bc19__testmultiplegenomes.RAST.CDS.2255